Reactions with no subsystem in Kytococcus sedentarius (strain ATCC 14392 / DSM 20547 / CCM 314 / 541) (part 4 of 5)
Subsystem of Path2Models BMID000000140788, a genome-scale metabolic model of Kytococcus sedentarius (strain ATCC 14392 / DSM 20547 / CCM 314 / 541). It holds 633 reactions and 399 genes.

- a (R)-3-hydroxy-cis-vaccenoyl-[acp] ⇌ a cis-vaccen-2-enoyl-[acp] + H2O in the intracellular. MNXR23893_i (EC 4.2.1.59), no gene assigned.
- H(+) + a cis-vaccen-2-enoyl-[acp] + NADPH ⇌ a cis-vaccenoyl-[acp] + NADP(+) in the intracellular. MNXR23894_i, no gene assigned.
- H(+) + cis-vaccenate + holo-[acyl-carrier protein] ⇌ a cis-vaccenoyl-[acp] + H2O in the intracellular. MNXR37890_i (EC 3.1.2.14), no gene assigned.
- H(+) + a cis,cis-delta13,25-3-oxo-C44:2-[acp] + NADPH ⇌ a cis,cis-delta13,25-3-hydroxyC44:2-[acp] + NADP(+) in the intracellular. MNXR64031_i (EC 1.1.1.100), encoded by MetaCyc_GI4L_2114_MONOMER or MetaCyc_GI4L_1345_MONOMER.
- H(+) + a cis-delta19-3-oxo-C38:1-[acp] + NADPH ⇌ a cis-delta19-3-hydroxyC38:1-[acp] + NADP(+) in the intracellular. MNXR64012_i (EC 1.1.1.100), encoded by MetaCyc_GI4L_2114_MONOMER.
- H(+) + a cis-delta21-3-oxo-C40:1-[acp] + NADPH ⇌ a cis-delta21-3-hydroxyC40:1-[acp] + NADP(+) in the intracellular. MNXR64043_i (EC 1.1.1.100), encoded by MetaCyc_GI4L_2114_MONOMER.
- H(+) + NADPH + a 3-oxo-palmitoyl-[acp] ⇌ an (R)-3-hydroxypalmitoyl-[acp] + NADP(+) in the intracellular. MNXR23882_i (EC 1.1.1.100), encoded by MetaCyc_GI4L_2114_MONOMER.
- H2O + a trans hexadecenoyl-[acp] ⇌ an (R)-3-hydroxypalmitoyl-[acp] in the intracellular. MNXR20008_i (EC 4.2.1.59), no gene assigned.
- H(+) + a cis-delta11-3-oxo-C30:1-[acp] + NADPH ⇌ a cis-delta11-3-hydroxyC30:1-[acp] + NADP(+) in the intracellular. MNXR64021_i (EC 1.1.1.100), encoded by MetaCyc_GI4L_2114_MONOMER.
- H(+) + a cis-delta9-3-oxo-C28:1-[acp] + NADPH ⇌ a cis-delta9-3-hydroxyC28:1-[acp] + NADP(+) in the intracellular. MNXR64035_i (EC 1.1.1.100), encoded by MetaCyc_GI4L_2114_MONOMER.
- H(+) + a cis,cis-delta17,29-3-oxo-C48:2-[acp] + NADPH ⇌ a cis,cis-delta17,29-3-hydroxyC48:2-[acp] + NADP(+) in the intracellular. MNXR64079_i (EC 1.1.1.100), encoded by MetaCyc_GI4L_2114_MONOMER or MetaCyc_GI4L_1345_MONOMER.
- H(+) + a 3-oxo-glutaryl-[acp] methyl ester + NADPH ⇌ a 3R-hydroxyglutaryl-[acp] methyl ester + NADP(+) in the intracellular. MNXR21506_i (EC 1.1.1.100), encoded by MetaCyc_GI4L_2114_MONOMER.
- H(+) + a 3-oxo-petroslinoyl-[acp] + NADPH ⇌ a (R)-3-hydroxypetroselinoyl-[acp] + NADP(+) in the intracellular. MNXR23888_i (EC 1.1.1.100), encoded by MetaCyc_GI4L_2114_MONOMER.
- H(+) + a cis-delta13-3-oxo-C32:1-[acp] + NADPH ⇌ a cis-delta13-3-hydroxyC32:1-[acp] + NADP(+) in the intracellular. MNXR64039_i (EC 1.1.1.100), encoded by MetaCyc_GI4L_2114_MONOMER.
- a quinone + NADPH ⇌ NADP(+) + semiquinone in the intracellular. NADPH2:quinone oxidoreductase (EC 1.6.5.5), encoded by MetaCyc_GI4L_103_MONOMER or MetaCyc_GI4L_1780_MONOMER. KEGG R02364.
- H(+) + a cis-delta15-3-oxo-C34:1-[acp] + NADPH ⇌ a cis-delta15-3-hydroxyC34:1-[acp] + NADP(+) in the intracellular. MNXR64051_i (EC 1.1.1.100), encoded by MetaCyc_GI4L_2114_MONOMER.
- H(+) + a cis,cis-delta19,37-3-oxo-C56:2-[acp] + NADPH ⇌ a cis,cis-delta19,37-3-hydroxy-C56:2-[acp] + NADP(+) in the intracellular. MNXR64059_i (EC 1.1.1.100), encoded by MetaCyc_GI4L_2114_MONOMER or MetaCyc_GI4L_1345_MONOMER.
- H(+) + an electron-transfer-related quinone + NADPH ⇌ NADP(+) + an electron-transfer-related quinol in the intracellular. MNXR49847_i (EC 1.6.5.10), encoded by MetaCyc_GI4L_103_MONOMER or MetaCyc_GI4L_1780_MONOMER.
- pyruvate + an electron-transfer-related quinol ⇌ an electron-transfer-related quinone + (R)-lactate in the intracellular. MNXR49244_i (EC 1.1.5.-), no gene assigned.
- H(+) + a cis,cis-delta15,27-3-oxo-C46:2-[acp] + NADPH ⇌ a cis,cis-delta15,27-3-hydroxyC46:2-[acp] + NADP(+) in the intracellular. MNXR64065_i (EC 1.1.1.100), encoded by MetaCyc_GI4L_2114_MONOMER or MetaCyc_GI4L_1345_MONOMER.
- H(+) + a cis,cis-delta9,27-3-oxo-C46:2-[acp] + NADPH ⇌ a cis,cis-delta9,27-3-hydroxyC46:2-[acp] + NADP(+) in the intracellular. MNXR64073_i (EC 1.1.1.100), encoded by MetaCyc_GI4L_2114_MONOMER or MetaCyc_GI4L_1345_MONOMER.
- H(+) + a cis-delta7-3-oxo-C26:1-[acp] + NADPH ⇌ a cis-delta7-3-hydroxyC26:1-[acp] + NADP(+) in the intracellular. MNXR64052_i (EC 1.1.1.100), encoded by MetaCyc_GI4L_2114_MONOMER.
- H(+) + NADPH + a 3-oxo-myristoyl-[acp] ⇌ NADP(+) + an (3R)-3-hydroxymyristoyl-[acp] in the intracellular. MNXR23878_i (EC 1.1.1.100), encoded by MetaCyc_GI4L_2114_MONOMER.
- H2O + a trans tetradec-2-enoyl-[acp] ⇌ an (3R)-3-hydroxymyristoyl-[acp] in the intracellular. MNXR23879_i (EC 4.2.1.59), no gene assigned.
- H(+) + a cis,cis-delta13,31-3-oxo-C50:2-[acp] + NADPH ⇌ a cis,cis-delta13,31-3-hydroxy C50:2-[acp] + NADP(+) in the intracellular. MNXR64011_i (EC 1.1.1.100), encoded by MetaCyc_GI4L_2114_MONOMER or MetaCyc_GI4L_1345_MONOMER.
- H(+) + NADPH + a 3-oxo-octanoyl-[acp] ⇌ a (R)-3-hydroxyoctanoyl-[acp] + NADP(+) in the intracellular. MNXR23868_i (EC 1.1.1.100), encoded by MetaCyc_GI4L_2114_MONOMER.
- H2O + a trans oct-2-enoyl-[acp] ⇌ a (R)-3-hydroxyoctanoyl-[acp] in the intracellular. MNXR20007_i (EC 4.2.1.59), no gene assigned.
- H(+) + a cis,cis-delta9,21-3-oxo-C40:2-[acp] + NADPH ⇌ a cis,cis-delta9,21-3-hydroxyC40:2-[acp] + NADP(+) in the intracellular. MNXR64037_i (EC 1.1.1.100), encoded by MetaCyc_GI4L_2114_MONOMER or MetaCyc_GI4L_1345_MONOMER.
- H(+) + NADPH + a 3-oxo-decanoyl-[acp] ⇌ NADP(+) + an (R)-3-hydroxydecanoyl-[acp] in the intracellular. MNXR23871_i (EC 1.1.1.100), encoded by MetaCyc_GI4L_2114_MONOMER.
- H2O + a trans-Δ2-decenoyl-[acp] ⇌ an (R)-3-hydroxydecanoyl-[acp] in the intracellular. MNXR20342_i (EC 4.2.1.59), no gene assigned.
- H(+) + a cis,cis-delta17,35-3-oxo-C54:2-[acp] + NADPH ⇌ a cis,cis-delta17,35-3-hydroxyC54:2-[acp] + NADP(+) in the intracellular. MNXR64025_i (EC 1.1.1.100), encoded by MetaCyc_GI4L_2114_MONOMER or MetaCyc_GI4L_1345_MONOMER.
- H(+) + a cis,cis-delta5,17-3-oxo-C36:2-[acp] + NADPH ⇌ a cis,cis-delta5,17-3-hydroxyC36:2[acp] + NADP(+) in the intracellular. MNXR64058_i (EC 1.1.1.100), encoded by MetaCyc_GI4L_2114_MONOMER or MetaCyc_GI4L_1345_MONOMER.
- H(+) + NADPH + a 3-oxo-dodecanoyl-[acp] ⇌ a (R)-3-hydroxydodecanoyl-[acp] + NADP(+) in the intracellular. MNXR23874_i (EC 1.1.1.100), encoded by MetaCyc_GI4L_2114_MONOMER.
- H2O + a trans dodec-2-enoyl-[acp] ⇌ a (R)-3-hydroxydodecanoyl-[acp] in the intracellular. MNXR23875_i (EC 4.2.1.59), no gene assigned.
- H(+) + a cis,cis-delta11,23-3-oxo-C42:2-[acp] + NADPH ⇌ a cis,cis-delta11,23-3-hydroxyC42:2-[acp] + NADP(+) in the intracellular. MNXR64075_i (EC 1.1.1.100), encoded by MetaCyc_GI4L_2114_MONOMER or MetaCyc_GI4L_1345_MONOMER.
- 3 H(+) + NADP(+) + divinyl protochlorophyllide a ⇌ NADPH + 131-oxo-magnesium-protoporphyrin IX 13-monomethyl ester in the intracellular. MNXR37828_i (EC 1.14.13.-), no gene assigned.
- 3 H(+) + NADP(+) + 131-oxo-magnesium-protoporphyrin IX 13-monomethyl ester ⇌ NADPH + 131-hydroxy-magnesium-protoporphyrin IX 13-monomethyl ester in the intracellular. MNXR37827_i (EC 1.14.13.-), no gene assigned.
- H2O + NADPH + magnesium-protoporphyrin IX 13-monomethyl ester ⇌ 3 H(+) + NADP(+) + 131-hydroxy-magnesium-protoporphyrin IX 13-monomethyl ester in the intracellular. MNXR52397_i (EC 1.14.13.-), no gene assigned.
- H(+) + a trans-Δ3-cis-Δ5-dodecenoyl-[acp] + NADPH ⇌ a cis-Δ5-dodecenoyl-[acp] + NADP(+) in the intracellular. MNXR24132_i (EC 1.3.1.10), no gene assigned.
- a 3-oxo-cis-Δ7-tetradecenoyl-[acp] + CO(2) + holo-[acyl-carrier protein] ⇌ a cis-Δ5-dodecenoyl-[acp] + a malonyl-[acp] in the intracellular. MNXR37315_i (EC 2.3.1.41), no gene assigned.
- a palmitoyl-[acp] + a malonyl-[acp] ⇌ a 3-oxo-stearoyl-[acp] + CO(2) + holo-[acyl-carrier protein] in the intracellular. RXN3O-1803, no gene assigned.
- 2 H(+) + 2-Methyl-4-amino-5-hydroxymethylpyrimidine diphosphate + 2-(2-carboxy-4-methylthiazol-5-yl)ethyl phosphate ⇌ diphosphate(3-) + CO(2) + thiamine(1+) monophosphate(2-) in the intracellular. MNXR62640_i (EC 2.5.1.3), encoded by MetaCyc_GI4L_296_MONOMER.
- CoA + oxidized ferredoxin + 5-chloro-4-hydroxy-2-oxopentanoate ⇌ 4-chloro-3-hydroxybutyryl-CoA + CO(2) + reduced ferredoxin in the intracellular. MNXR62453_i (EC 4.1.1.-), no gene assigned.
- 4-chloro-3-hydroxybutyryl-CoA ⇌ 4-chloro-crotonyl-CoA + H2O in the intracellular. MNXR21671_i (EC 4.2.1.-), no gene assigned.
- 2 H(+) + L-2-amino-3-oxobutanoate ⇌ ammonioacetone + CO(2) in the intracellular. R03758 (EC 1.1.1.103), no gene assigned. KEGG R03758.
- H(+) + pyruvate + a [pyruvate dehydrogenase E2 protein] N6-lipoyl-L-lysine ⇌ CO(2) + a [pyruvate dehydrogenase E2 protein] N6-S-acetyldihydrolipoyl-L-lysine in the intracellular. MNXR24112_i (EC 1.2.4.1), encoded by MetaCyc_GI4L_234_MONOMER or MetaCyc_GI4L_235_MONOMER or MetaCyc_GI4L_450_MONOMER or MetaCyc_GI4L_451_MONOMER or MetaCyc_GI4L_854_MONOMER or MetaCyc_GI4L_1201_MONOMER.
- Thiamine diphosphate + a [pyruvate dehydrogenase E2 protein] N6-S-acetyldihydrolipoyl-L-lysine ⇌ a [pyruvate dehydrogenase E2 protein] N6-lipoyl-L-lysine + 2-Hydroxyethyl-ThPP in the intracellular. MNXR62612_i, encoded by MetaCyc_GI4L_234_MONOMER or MetaCyc_GI4L_235_MONOMER or MetaCyc_GI4L_450_MONOMER or MetaCyc_GI4L_451_MONOMER or MetaCyc_GI4L_854_MONOMER or MetaCyc_GI4L_1201_MONOMER.
- pyruvate + 2-Hydroxyethyl-ThPP ⇌ H(+) + 2-acetyllactate + Thiamine diphosphate in the intracellular. 2-Acetolactate pyruvate-lyase (carboxylating) (EC 2.2.1.6), encoded by Ksed_06130. KEGG R03050, R04672.
- 3 H(+) + AMP + acetoacetate + 2 phosphate ⇌ CO(2) + 2 H2O + ATP + acetone in the intracellular. acetone:carbon-dioxide ligase (AMP-forming) (EC 6.4.1.6), encoded by MetaCyc_GI4L_2277_MONOMER. KEGG R05735.
- H(+) + diphosphate(3-) + GTP ⇌ H(+) + guanosine 3'-diphosphate 5'-triphosphate + H2O in the intracellular. MNXR63945_i (EC 3.1.7.2), encoded by MetaCyc_GI4L_1521_MONOMER.
- diphosphate(3-) + AMP + a tRNA 2-thiouridine34 + a [TusE sulfur carrier protein]-L-cysteine ⇌ a tRNA uridine34 + a [TusE sulfur carrier protein]-S-sulfanylcysteine + ATP in the intracellular. MNXR24126_i, encoded by MetaCyc_GI4L_972_MONOMER.
- a biotinylated [BCCP monomer] + diphosphate(3-) + AMP ⇌ a [biotin-carboxyl-carrier protein monomer] + ATP + biotin in the intracellular. MNXR20176_i (EC 6.3.4.15), encoded by MetaCyc_GI4L_831_MONOMER.
- diphosphate(3-) + (Z)-15-tetracosenoyl-CoA + AMP ⇌ CoA + ATP + nervonate in the intracellular. MNXR55353_i (EC 6.2.1.3), encoded by MetaCyc_GI4L_1581_MONOMER or MetaCyc_GI4L_1582_MONOMER.
- pristanate + CoA + ATP ⇌ pristanoyl-CoA + diphosphate(3-) + AMP in the intracellular. RXN66-484, encoded by MetaCyc_GI4L_1581_MONOMER or MetaCyc_GI4L_1582_MONOMER.
- caprate + CoA + ATP ⇌ diphosphate(3-) + AMP + decanoyl-CoA in the intracellular. MNXR1994_i (EC 6.2.1.3), encoded by MetaCyc_GI4L_1581_MONOMER or MetaCyc_GI4L_1582_MONOMER.
- an oxidized electron-transfer flavoprotein + decanoyl-CoA ⇌ a reduced electron-transfer flavoprotein + trans-dec-2-enoyl-CoA in the intracellular. MNXR63112_i (EC 1.3.8.7), encoded by MetaCyc_GI4L_840_MONOMER or MetaCyc_GI4L_2117_MONOMER or MetaCyc_GI4L_2177_MONOMER or MetaCyc_GI4L_2638_MONOMER.
- crotonoyl-CoA(4-) + a reduced electron-transfer flavoprotein ⇌ an oxidized electron-transfer flavoprotein + butanoyl-CoA in the intracellular. MNXR20180_i (EC 1.3.8.1), encoded by MetaCyc_GI4L_817_MONOMER.
- an oxidized electron-transfer flavoprotein + a short-chain 2,3,4-saturated fatty acyl CoA ⇌ a reduced electron-transfer flavoprotein + a short-chain trans-2,3-dehydroacyl-CoA in the intracellular. MNXR62994_i (EC 1.3.8.1), encoded by MetaCyc_GI4L_817_MONOMER.
- an oxidized electron-transfer flavoprotein + 2-methylbutanoyl-CoA ⇌ a reduced electron-transfer flavoprotein + 2-methylbut-2-enoyl-CoA in the intracellular. MNXR36760_i (EC 1.3.8.5), no gene assigned.
- an oxidized electron-transfer flavoprotein + a medium-chain 2,3,4-saturated fatty acyl CoA ⇌ a reduced electron-transfer flavoprotein + a medium-chain trans-2,3-dehydroacyl-CoA in the intracellular. MNXR62459_i (EC 1.3.8.7), encoded by MetaCyc_GI4L_840_MONOMER or MetaCyc_GI4L_2117_MONOMER or MetaCyc_GI4L_2177_MONOMER or MetaCyc_GI4L_2638_MONOMER.
- an oxidized electron-transfer flavoprotein + a 2,3,4-saturated fatty acyl CoA ⇌ a reduced electron-transfer flavoprotein + a trans-2-enoyl-CoA in the intracellular. MNXR61857_i (EC 1.3.8.-), encoded by MetaCyc_GI4L_840_MONOMER or MetaCyc_GI4L_2117_MONOMER or MetaCyc_GI4L_2177_MONOMER or MetaCyc_GI4L_2638_MONOMER.
- a cis-3-enoyl-CoA ⇌ a trans-2-enoyl-CoA in the intracellular. MNXR20332_i (EC 5.3.3.8), encoded by MetaCyc_GI4L_190_MONOMER.
- H2O + a trans-2-enoyl-CoA ⇌ a (3R)-3-hydroxyacyl-CoA in the intracellular. MNXR22911_i (EC 4.2.1.119), encoded by MetaCyc_GI4L_152_MONOMER or MetaCyc_GI4L_1903_MONOMER or MetaCyc_GI4L_1935_MONOMER.
- a cis-2-enoyl-CoA + H2O ⇌ a (3R)-3-hydroxyacyl-CoA in the intracellular. MNXR22956_i (EC 4.2.1.17), encoded by MetaCyc_GI4L_152_MONOMER or MetaCyc_GI4L_833_MONOMER or MetaCyc_GI4L_955_MONOMER or MetaCyc_GI4L_1903_MONOMER or MetaCyc_GI4L_1935_MONOMER.
- diphosphate(3-) + AMP + eicosapentaenoyl-CoA ⇌ CoA + all-cis-5,8,11,14,17-icosapentaenoate + ATP in the intracellular. MNXR62726_i (EC 6.2.1.3), encoded by MetaCyc_GI4L_1581_MONOMER or MetaCyc_GI4L_1582_MONOMER.
- 2 H(+) + 3-oxocholest-4-en-26-oate + CoA + ATP ⇌ diphosphate(3-) + AMP + 3-oxocholest-4-en-26-oyl-CoA in the intracellular. MNXR62670_i (EC 6.2.1.3), encoded by MetaCyc_GI4L_1581_MONOMER or MetaCyc_GI4L_1582_MONOMER.
- diphosphate(3-) + AMP + α-linolenoyl-CoA ⇌ CoA + ATP + alpha-linolenate in the intracellular. MNXR55347_i (EC 6.2.1.3), encoded by MetaCyc_GI4L_1581_MONOMER or MetaCyc_GI4L_1582_MONOMER.
- diphosphate(3-) + AMP + 3-[(3aS,4S,7aS)-7a-methyl-1,5-dioxo-octahydro-1H-inden-4-yl]propanoyl-CoA ⇌ CoA + ATP + 9,17-dioxo-1,2,3,4,10,19-hexanorandrostan-5-oate in the intracellular. MNXR22341_i (EC 6.2.1.3), encoded by MetaCyc_GI4L_1581_MONOMER or MetaCyc_GI4L_1582_MONOMER.
- diphosphate(3-) + AMP + a 3-methyl-branched 2,3,4-saturated fatty acyl-CoA ⇌ CoA + ATP + a 3-methyl-branched 2,3,4-saturated fatty acid in the intracellular. MNXR64141_i (EC 6.2.1.-), encoded by MetaCyc_GI4L_1581_MONOMER or MetaCyc_GI4L_1582_MONOMER.
- diphosphate(3-) + AMP + linoleoyl-CoA(4-) ⇌ CoA + linoleate + ATP in the intracellular. MNXR2015_i (EC 6.2.1.3), encoded by MetaCyc_GI4L_1581_MONOMER or MetaCyc_GI4L_1582_MONOMER.
- a 2-methyl branched 2,3,4-saturated fatty acid: + CoA + ATP ⇌ a 2-methyl branched 2,3,4-saturated fatty acyl-CoA: + diphosphate(3-) + AMP in the intracellular. RXN66-483, encoded by MetaCyc_GI4L_1581_MONOMER or MetaCyc_GI4L_1582_MONOMER.
- H(+) + 2 phosphate ⇌ diphosphate(3-) + H2O in the intracellular. diphosphate phosphohydrolase (EC 3.6.1.1), encoded by MetaCyc_GI4L_2470_MONOMER. KEGG R00004.
- H(+) + ATP + coenzyme gamma-F420-2(4-) ⇌ H(+) + diphosphate(3-) + coenzyme F390 (adenosine) in the intracellular. MNXR55148_i, encoded by MetaCyc_GI4L_243_MONOMER.
- H(+) + NADPH + 3-[(3aS,4S,7aS)-7a-methyl-1,5-dioxo-octahydro-1H-inden-4-yl]propanoyl-CoA ⇌ 5-hydroxy-3-[(3aS,4S,5R,7aS)-7a-methyl-1,5-dioxo-octahydro-1H-inden-4-yl]propanoyl-CoA + NADP(+) in the intracellular. MNXR22342_i (EC 1.1.1.145), no gene assigned.
- AH2 + (2E)-3-[(3aS,4S,5R,7aS)-5-hydroxy-7a-methyl-1-oxo-octahydro-1H-inden-4-yl]prop-2-enoyl-CoA ⇌ 5-hydroxy-3-[(3aS,4S,5R,7aS)-7a-methyl-1,5-dioxo-octahydro-1H-inden-4-yl]propanoyl-CoA + an oxidized electron acceptor in the intracellular. MNXR62680_i (EC 1.3.99.-), encoded by MetaCyc_GI4L_840_MONOMER.
- H(+) + AH2 + N-methylmyosmine ⇌ (S)-nicotine + an oxidized electron acceptor in the intracellular. MNXR62777_i (EC 1.3.99.-), no gene assigned.
- (S)-6-hydroxynicotinium(1+) + AH2 ⇌ (S)-nicotine + H2O + an oxidized electron acceptor in the intracellular. MNXR56691_i (EC 1.5.99.4), no gene assigned.
- H2O + an oxidized electron acceptor + 4-oxo-4-(pyridin-3-yl)butanoate ⇌ AH2 + 4-(6-hydroxypyridin-3-yl)-4-oxobutanoate in the intracellular. MNXR62780_i, no gene assigned.
- H2O + an oxidized electron acceptor + (R)-nicotine ⇌ (R)-6-hydroxynicotinium + AH2 in the intracellular. MNXR58209_i (EC 1.5.99.4), no gene assigned.
- 2 H(+) + dioxygen + L-tryptophan zwitterion ⇌ N-formylkynurenine in the intracellular. MNXR37809_i (EC 1.13.11.11, 1.13.11.52), encoded by MetaCyc_GI4L_220_MONOMER.
- H(+) + D-erythro-Ascorbate + hydrogen peroxide ⇌ dioxygen + D-arabinono-1,4-lactone in the intracellular. D-Arabinono-1,4-lactone:oxygen oxidoreductase (EC 1.1.3.37), encoded by MetaCyc_GI4L_1480_MONOMER. KEGG R02715.
- a polycistronic tRNA precursor ⇌ a polycistronic tRNA precursor + a tRNA precursor with a 5' extension and a long 3' trailer in the intracellular. MNXR24306_i (EC 3.1.26.12), no gene assigned.
- DNA + 2,6-diamino-5-formamido-4-hydroxypyrimidine ⇌ a DNA containing ring-opened 7-methylguanine + H2O in the intracellular. MNXR36914_i (EC 3.2.2.23), encoded by MetaCyc_GI4L_114_MONOMER or MetaCyc_GI4L_1082_MONOMER or MetaCyc_GI4L_1766_MONOMER.
- ATP + DNA ⇌ ADP + a double stranded DNA with 5'-terminal phosphate + phosphate in the intracellular. MNXR36856_i (EC 3.1.21.3), encoded by MetaCyc_GI4L_2270_MONOMER.
- thioredoxin + ribonucleoside diphosphate ⇌ thioredoxin disulfide + H2O + 2'-deoxyribonucleoside diphosphate in the intracellular. 2'-Deoxyribonucleoside diphosphate:oxidized-thioredoxin 2'-oxidoreductase (EC 1.17.4.1), encoded by MetaCyc_GI4L_2183_MONOMER or MetaCyc_GI4L_2184_MONOMER. KEGG R04294.
- thioredoxin ⇌ thioredoxin disulfide + 2 e(-) in the intracellular. MNXR64198_i, no gene assigned.
- thioredoxin + L-methionine (S)-S-oxide zwitterion ⇌ thioredoxin disulfide + H2O + L-methionine zwitterion in the intracellular. L-methionine:thioredoxin-disulfide S-oxidoreductase (EC 1.8.4.11, 1.8.4.13), encoded by MetaCyc_GI4L_719_MONOMER. KEGG R07606.
- 5'-chloro-5'-deoxyadenosine + L-methionine zwitterion ⇌ S-adenosyl-L-methionine + Cl(-) in the intracellular. S-adenosyl-L-methionine:chloride adenosyltransferase (EC 2.5.1.94), no gene assigned. KEGG R09639.
- S-adenosyl-L-homocysteine + a methylated methyl acceptor ⇌ S-adenosyl-L-methionine + a demethylated methyl acceptor in the intracellular. MNXR49698_i (EC 2.1.1.-), no gene assigned.
- H(+) + S-adenosyl-L-homocysteine + a tRNA containing 5-methyluridine54 ⇌ S-adenosyl-L-methionine + a tRNA uridine54 in the intracellular. MNXR64212_i (EC 2.1.1.35), encoded by MetaCyc_GI4L_1569_MONOMER.
- H2O + a protein with N-terminal methionine ⇌ L-methionine zwitterion + a peptide in the intracellular. MNXR61744_i (EC 3.4.11.18), encoded by MetaCyc_GI4L_2055_MONOMER or MetaCyc_GI4L_1211_MONOMER.
- thioredoxin + a protein-L-methionine-(R)-S-oxide ⇌ thioredoxin disulfide + H2O + L-methionine zwitterion in the intracellular. MNXR61474_i (EC 1.8.4.12), encoded by MetaCyc_GI4L_1557_MONOMER.
- thioredoxin + L-methionine (R)-S-oxide zwitterion ⇌ thioredoxin disulfide + H2O + L-methionine zwitterion in the intracellular. L-methionine:thioredoxin-disulfide S-oxidoreductase [L-methionine (R)-S-oxide-forming] (EC 1.8.4.14), encoded by MetaCyc_GI4L_1557_MONOMER. KEGG R07608.
- L-proline + a peptide ⇌ a L-prolyl peptide + H2O in the intracellular. MNXR61747_i (EC 3.4.11.5), encoded by MetaCyc_GI4L_35_MONOMER or MetaCyc_GI4L_123_MONOMER.
- protein polypeptide chain ⇌ a peptide in the intracellular. MNXR61742_i (EC 3.4.11.15, 3.4.11.20, 3.4.11.21, 3.4.11.3, 3.4.11.6, 3.4.18.1, 3.4.21.-, 3.4.21.1, 3.4.21.10, 3.4.21.100, 3.4.21.102, 3.4.21.103, 3.4.21.106, 3.4.21.107, 3.4.21.108, 3.4.21.109, 3.4.21.112, 3.4.21.117, 3.4.21.118, 3.4.21.12, 3.4.21.19, 3.4.21.2, 3.4.21.20, 3.4.21.25, 3.4.21.26, 3.4.21.3, 3.4.21.34, 3.4.21.35, 3.4.21.36, 3.4.21.37, 3.4.21.39, 3.4.21.4, 3.4.21.48, 3.4.21.49, 3.4.21.50, 3.4.21.53, 3.4.21.57, 3.4.21.59, 3.4.21.61, 3.4.21.62, 3.4.21.63, 3.4.21.64, 3.4.21.65, 3.4.21.66, 3.4.21.67, 3.4.21.70, 3.4.21.71, 3.4.21.76, 3.4.21.78, 3.4.21.79, 3.4.21.80, 3.4.21.81, 3.4.21.82, 3.4.21.90, 3.4.21.91, 3.4.21.92, 3.4.21.93, 3.4.21.94, 3.4.21.96, 3.4.21.97, 3.4.21.99, 3.4.22.1, 3.4.22.10, 3.4.22.15, 3.4.22.16, 3.4.22.2, 3.4.22.25, 3.4.22.27, 3.4.22.3, 3.4.22.30, 3.4.22.31, 3.4.22.32, 3.4.22.33, 3.4.22.34, 3.4.22.35, 3.4.22.37, 3.4.22.38, 3.4.22.39, 3.4.22.41, 3.4.22.42, 3.4.22.43, 3.4.22.44, 3.4.22.46, 3.4.22.47, 3.4.22.48, 3.4.22.50, 3.4.22.51, 3.4.22.52, 3.4.22.6, 3.4.22.67, 3.4.22.7, 3.4.22.8, 3.4.23.1, 3.4.23.12, 3.4.23.16, 3.4.23.18, 3.4.23.19, 3.4.23.2, 3.4.23.20, 3.4.23.21, 3.4.23.22, 3.4.23.23, 3.4.23.24, 3.4.23.25, 3.4.23.26, 3.4.23.28, 3.4.23.29, 3.4.23.3, 3.4.23.30, 3.4.23.31, 3.4.23.32, 3.4.23.34, 3.4.23.40, 3.4.23.41, 3.4.23.42, 3.4.23.44, 3.4.23.47, 3.4.23.49, 3.4.23.5, 3.4.24.1, 3.4.24.11, 3.4.24.12, 3.4.24.15, 3.4.24.17, 3.4.24.18, 3.4.24.20, 3.4.24.21, 3.4.24.22, 3.4.24.23, 3.4.24.24, 3.4.24.25, 3.4.24.26, 3.4.24.27, 3.4.24.28, 3.4.24.29, 3.4.24.30, 3.4.24.31, 3.4.24.33, 3.4.24.34, 3.4.24.35, 3.4.24.36, 3.4.24.37, 3.4.24.38, 3.4.24.39, 3.4.24.40, 3.4.24.41, 3.4.24.42, 3.4.24.43, 3.4.24.44, 3.4.24.45, 3.4.24.46, 3.4.24.47, 3.4.24.48, 3.4.24.49, 3.4.24.50, 3.4.24.51, 3.4.24.52, 3.4.24.53, 3.4.24.54, 3.4.24.6, 3.4.24.60, 3.4.24.61, 3.4.24.62, 3.4.24.63, 3.4.24.65, 3.4.24.66, 3.4.24.67, 3.4.24.69, 3.4.24.72, 3.4.24.73, 3.4.24.74, 3.4.24.78, 3.4.24.81, 3.4.24.83, 3.4.24.85, 3.4.25.1, 5.3.4.1), encoded by MetaCyc_GI4L_81_MONOMER or MetaCyc_GI4L_889_MONOMER or MetaCyc_GI4L_905_MONOMER or MetaCyc_GI4L_906_MONOMER or MetaCyc_GI4L_412_MONOMER or MetaCyc_GI4L_1286_MONOMER or MetaCyc_GI4L_2574_MONOMER.
- big endothelin ⇌ endothelin 1 + a peptide in the intracellular. MNXR61813_i (EC 3.4.24.71), encoded by MetaCyc_GI4L_2145_MONOMER.
- H2O + a peptide with a leader sequence ⇌ a leader sequence + a peptide in the intracellular. MNXR61786_i (EC 3.4.21.89), encoded by MetaCyc_GI4L_1105_MONOMER or MetaCyc_GI4L_1106_MONOMER.
- H2O + a peptide ⇌ an L-amino acid + a peptide in the intracellular. MNXR61739_i (EC 3.4.11.1, 3.4.11.14, 3.4.11.16, 3.4.11.9, 3.4.16.5, 3.4.17.1, 3.4.17.18, 3.4.17.19), encoded by MetaCyc_GI4L_1095_MONOMER or MetaCyc_GI4L_1918_MONOMER or MetaCyc_GI4L_1520_MONOMER or MetaCyc_GI4L_1625_MONOMER.
- L-ornithinium(1+) + a 2-oxocarboxylate ⇌ L-glutamic 5-semialdehyde zwitterion + an L-amino acid in the intracellular. L-Ornithine:2-oxo-acid aminotransferase (EC 2.6.1.13), encoded by MetaCyc_GI4L_2122_MONOMER. KEGG R01343.
- H2O + protein polypeptide chain ⇌ an L-amino acid + a peptide in the intracellular. MNXR61741_i (EC 3.4.11.-, 3.4.11.13, 3.4.11.22, 3.4.11.23), encoded by MetaCyc_GI4L_1520_MONOMER.
- H2O + a O-sialoglycoprotein ⇌ a peptide in the intracellular. MNXR61809_i (EC 3.4.24.57), encoded by MetaCyc_GI4L_746_MONOMER.
- a peptide ⇌ an insulin-like growth factor-binding protein 5 in the intracellular. MNXR62445_i (EC 3.4.24.79), encoded by MetaCyc_GI4L_1698_MONOMER.
- a peptide ⇌ an insulin-like growth factor-binding protein 4 in the intracellular. MNXR62444_i (EC 3.4.24.79), encoded by MetaCyc_GI4L_1698_MONOMER.
- H2O + protein polypeptide chain ⇌ a peptide in the intracellular. MNXR61807_i (EC 3.4.24.-, 3.4.24.55, 3.4.24.76, 3.4.24.77), encoded by MetaCyc_GI4L_889_MONOMER.
- oligopeptide ⇌ a peptide in the intracellular. MNXR61783_i (EC 3.4.21.83, 3.4.24.16, 3.4.24.70), encoded by MetaCyc_GI4L_889_MONOMER or MetaCyc_GI4L_1636_MONOMER.
- H(+) + ATP + ribonucleoside diphosphate ⇌ ribonucleoside triphosphate + ADP in the intracellular. ATP:nucleoside-diphosphate phosphotransferase (EC 2.7.4.6), encoded by MetaCyc_GI4L_915_MONOMER. KEGG R00331.
- H(+) + an aminated amine donor + 3-[(1S)-cyclohex-3-en-1-yl)]-2-oxopropanoate ⇌ L-3-cyclohex-2'-enylalanine + a deaminated amine donor in the intracellular. MNXR62456_i (EC 2.6.1.-), no gene assigned.
- H2O + 3-[(3aS,4S,5R,7aS)-5-hydroxy-7a-methyl-1-oxo-octahydro-1H-inden-4-yl]-3-oxopropanoyl-CoA ⇌ H(+) + 3-[(3aS,4S,5R,7aS)-5-hydroxy-7a-methyl-1-oxo-octahydro-1H-indene-4-carboxylate + acetyl-CoA(4-) in the intracellular. MNXR22346_i (EC 3.1.2.-), no gene assigned.
- L-canavanine + fumarate(2-) ⇌ canavaninosuccinate in the intracellular. MNXR22505_i (EC 4.3.2.1), encoded by MetaCyc_GI4L_1006_MONOMER.
- H2O + glycerol 1-phosphodiester ⇌ H(+) + sn-glycerol 3-phosphate(2-) + a primary alcohol in the intracellular. Glycerophosphodiester glycerophosphohydrolase (EC 3.1.4.46), encoded by MetaCyc_GI4L_1200_MONOMER or MetaCyc_GI4L_1564_MONOMER. KEGG R00857.
- sn-glycerol 1-phosphate(2-) + a diacylglycerol prolipoprotein ⇌ a prolipoprotein + sn-glycerol 3-phosphate(2-) in the intracellular. MNXR63856_i, encoded by MetaCyc_GI4L_1287_MONOMER.
- pyruvate + L-2,4-diazaniumylbutyrate ⇌ L-alanine zwitterion + L-aspartate 4-semialdehyde in the intracellular. L-2,4-Diaminobutanoate:pyruvate aminotransferase (EC 2.6.1.46), encoded by MetaCyc_GI4L_1094_MONOMER or MetaCyc_GI4L_1957_MONOMER. KEGG R02293.
- D-alanine zwitterion + UDP-N-acetylmuramoyl-L-alanyl-D-glutamyl-meso-2,6-diaminoheptanedioate-D-alanine(4-) ⇌ UDP-N-acetylmuramoyl-L-alanyl-D-glutamyl-6-carboxy-L-lysyl-D-alanyl-D-alanine + H2O in the intracellular. UDP-N-acetylmuramoyl-L-alanyl-D-glutamyl-6-carboxy-L-lysyl-D-alanyl-D-alanine carboxypeptidase (EC 3.4.17.8), encoded by MetaCyc_GI4L_1742_MONOMER or MetaCyc_GI4L_2469_MONOMER. KEGG R08850.
- UDP-N-acetylmuramoyl-L-alanyl-D-glutamyl-6-carboxy-L-lysyl-D-alanyl-D-alanine + trans,octacis-decaprenyl phosphate ⇌ N-acetylmuramoyl-pentapeptide-diphospho-decaprenol + UMP(2-) in the intracellular. MNXR62269_i (EC 2.7.8.-), encoded by MetaCyc_GI4L_1653_MONOMER.
- H(+) + N-acetylglucosamine--N-acetylmuramyl-(pentapeptide) pyrophosphoryl-decaprenol + UDP ⇌ N-acetylmuramoyl-pentapeptide-diphospho-decaprenol + UDP-N-acetyl-alpha-D-glucosamine(2-) in the intracellular. MNXR62270_i (EC 2.4.1.227), encoded by MetaCyc_GI4L_1650_MONOMER.